Pathway: Pyruvate metabolism - Serratia sp. Tan611
KEGG pathway sert00620
Organism: Serratia sp. Tan611 (Prokaryotes > Bacteria > Enterobacteria > Serratia)
Projected from a reference pathway through KEGG orthologs, so not all of it need apply to this organism.
Only part of this genome's gene assignments is listed here.
Class: Metabolism > Carbohydrate metabolism

[Pyruvate oxidation, pyruvate => acetyl-CoA (module M00307, complete in this genome)]
(1) Pyruvate + Thiamin diphosphate => 2-(alpha-Hydroxyethyl)thiamine diphosphate. Pyruvate + Thiamin diphosphate <=> 2-(alpha-Hydroxyethyl)thiamine diphosphate + CO2 (R00014, EC 1.2.4.1). Catalysed by pyruvate dehydrogenase E1 component: aceE (TAN611_3979).
(2) 2-(alpha-Hydroxyethyl)thiamine diphosphate + Enzyme N6-(lipoyl)lysine <=> [Dihydrolipoyllysine-residue acetyltransferase] S-acetyldihydrolipoyllysine + Thiamin diphosphate (R03270, EC 1.2.4.1). Catalysed by pyruvate dehydrogenase E1 component: aceE.
(3) [Dihydrolipoyllysine-residue acetyltransferase] S-acetyldihydrolipoyllysine <=> Acetyl-CoA + Enzyme N6-(dihydrolipoyl)lysine. Acetyl-CoA + Enzyme N6-(dihydrolipoyl)lysine <=> CoA + [Dihydrolipoyllysine-residue acetyltransferase] S-acetyldihydrolipoyllysine (R02569, EC 2.3.1.12). Catalysed by pyruvate dehydrogenase E2 component (dihydrolipoyllysine-residue acetyltransferase): aceF (TAN611_3978).
- Alternative to steps 1-3: Pyruvate => Acetyl-CoA. Pyruvate + CoA + NAD+ <=> Acetyl-CoA + CO2 + NADH + H+ (R00209, EC 1.2.1.104). Catalysed by pyruvate dehydrogenase E1 component: aceE; dihydrolipoyl dehydrogenase: lpd (TAN611_3977); pyruvate dehydrogenase E2 component (dihydrolipoyllysine-residue acetyltransferase): aceF. Alternatively: 2 Reduced ferredoxin + Acetyl-CoA + CO2 + 2 H+ <=> 2 Oxidized ferredoxin + Pyruvate + CoA (R01196, EC 1.2.7.1). Catalysed by pyruvate-ferredoxin/flavodoxin oxidoreductase: ydbK (TAN611_2293). Alternatively: Pyruvate + CoA + Oxidized flavodoxin <=> Acetyl-CoA + CO2 + Reduced flavodoxin (R10866, EC 1.2.8.1). Catalysed by pyruvate-ferredoxin/flavodoxin oxidoreductase: ydbK.
(4) Enzyme N6-(dihydrolipoyl)lysine <=> Enzyme N6-(lipoyl)lysine. Enzyme N6-(dihydrolipoyl)lysine + NAD+ <=> Enzyme N6-(lipoyl)lysine + NADH + H+ (R07618, EC 1.8.1.4). Catalysed by dihydrolipoyl dehydrogenase: lpd.

[Phosphate acetyltransferase-acetate kinase pathway, acetyl-CoA => acetate (module M00579, complete in this genome)]
(1) Acetyl-CoA <=> Acetyl phosphate. Acetyl-CoA + Orthophosphate <=> CoA + Acetyl phosphate (R00230, EC 2.3.1.8). Catalysed by phosphate acetyltransferase: pta (TAN611_3308); putative phosphotransacetylase: pduL (TAN611_0541).
(2) Acetyl phosphate <=> Acetate. ATP + Acetate <=> ADP + Acetyl phosphate (R00315, EC 2.7.2.1). Catalysed by acetate kinase: ackA (TAN611_3307).

[CAM (Crassulacean acid metabolism), dark (module M00168, complete in this genome)]
(1) Phosphoenolpyruvate + CO2 => Oxaloacetate. Orthophosphate + Oxaloacetate <=> H2O + Phosphoenolpyruvate + CO2 (R00345, EC 4.1.1.31). Catalysed by phosphoenolpyruvate carboxylase: ppc (TAN611_4653).
(2) Oxaloacetate <=> (S)-Malate. (S)-Malate + NAD+ <=> Oxaloacetate + NADH + H+ (R00342, EC 1.1.1.37). Catalysed by malate dehydrogenase: mdh (TAN611_0442).

[Further reactions]
- (S)-Malate <=> Pyruvate + CO2. (S)-Malate + NADP+ <=> Pyruvate + CO2 + NADPH + H+ (R00216, EC 1.1.1.40). Catalysed by malate dehydrogenase (oxaloacetate-decarboxylating)(NADP+): maeB (TAN611_3452).
- Phosphoenolpyruvate => Pyruvate. ATP + Pyruvate <=> ADP + Phosphoenolpyruvate (R00200, EC 2.7.1.40). Catalysed by pyruvate kinase: pykF (TAN611_2198), pykA (TAN611_2698).
- Acetyl phosphate => Acetate. Acetyl phosphate + H2O <=> Acetate + Orthophosphate (R00317, EC 3.6.1.7). Catalysed by acylphosphatase: yccX (TAN611_1791).
- Acetyl-CoA + Formate <=> Pyruvate. Acetyl-CoA + Formate <=> CoA + Pyruvate (R00212, EC 2.3.1.54). Catalysed by formate C-acetyltransferase: pflB (TAN611_1725).
- Acetate <=> Acetyl adenylate. ATP + Acetate <=> Diphosphate + Acetyl adenylate (R00316, EC 6.2.1.1). Catalysed by acetyl-CoA synthetase: acs (TAN611_0276).
- Acetyl adenylate <=> Acetyl-CoA. Acetyl adenylate + CoA <=> AMP + Acetyl-CoA (R00236, EC 6.2.1.1). Catalysed by acetyl-CoA synthetase: acs.
- Acetyl-CoA => (S)-Malate. (S)-Malate + CoA <=> Acetyl-CoA + H2O + Glyoxylate (R00472, EC 2.3.3.9). Catalysed by malate synthase: aceB (TAN611_4420).
- (S)-Malate <=> Pyruvate. (S)-Malate + NAD+ <=> Pyruvate + CO2 + NADH + H+ (R00214, EC 1.1.1.38). Catalysed by malate dehydrogenase (oxaloacetate-decarboxylating): sfcA (TAN611_1595).
- Pyruvate => Acetate. Pyruvate + Ubiquinone + H2O <=> Acetate + Ubiquinol + CO2 (R03145, EC 1.2.5.1). Catalysed by pyruvate dehydrogenase (quinone): poxB (TAN611_1699).
- Acetyl-CoA => Malonyl-CoA. ATP + Acetyl-CoA + HCO3- <=> ADP + Orthophosphate + Malonyl-CoA (R00742, EC 6.4.1.2). Catalysed by acetyl-CoA carboxylase, biotin carboxylase subunit: accC (TAN611_4340); acetyl-CoA carboxylase carboxyl transferase subunit beta: accD (TAN611_3331); acetyl-CoA carboxylase biotin carboxyl carrier protein: accB (TAN611_4339).
- Acetyl-CoA => alpha-Isopropylmalate. alpha-Isopropylmalate + CoA <=> Acetyl-CoA + 3-Methyl-2-oxobutanoic acid + H2O (R01213, EC 2.3.3.13). Catalysed by 2-isopropylmalate synthase: leuA (TAN611_0761), leuA (TAN611_2616).
- Pyruvate <=> (R)-Lactate. (R)-Lactate + Quinone <=> Pyruvate + Hydroquinone (R11591, EC 1.1.5.12). Catalysed by D-lactate dehydrogenase (quinone): dld (TAN611_1347).
- (R)-Lactate <=> Pyruvate. (R)-Lactate + NAD+ <=> Pyruvate + NADH + H+ (R00704, EC 1.1.1.28). Catalysed by D-lactate dehydrogenase (quinone): dld; D-lactate dehydrogenase: ldhA (TAN611_2297).
- Oxaloacetate <=> Phosphoenolpyruvate. ATP + Oxaloacetate <=> ADP + Phosphoenolpyruvate + CO2 (R00341, EC 4.1.1.49). Catalysed by phosphoenolpyruvate carboxykinase (ATP): pck (TAN611_2086), pck (TAN611_4544).
- Phosphoenolpyruvate => Pyruvate. Nucleoside triphosphate + Pyruvate <=> NDP + Phosphoenolpyruvate (R02320, EC 2.7.1.40). Catalysed by pyruvate kinase: pykF, pykA.
- (S)-Malate <=> Fumarate. (S)-Malate <=> Fumarate + H2O (R01082, EC 4.2.1.2). Catalysed by fumarate hydratase, class I: fumA (TAN611_3990); fumarate hydratase, class II: fumC (TAN611_2548).
- Fumarate => Succinate. Quinone + Succinate <=> Hydroquinone + Fumarate (R02164, EC 1.3.5.1). Catalysed by succinate dehydrogenase flavoprotein subunit: frdA (TAN611_0383); succinate dehydrogenase iron-sulfur subunit: frdB (TAN611_0382); succinate dehydrogenase subunit C: frdC (TAN611_0381); succinate dehydrogenase subunit D: frdD (TAN611_0380).
- (S)-Malate <=> Oxaloacetate. (S)-Malate + FAD <=> Oxaloacetate + FADH2 (R01257, EC 1.1.5.4). Catalysed by malate dehydrogenase (quinone): mqo (TAN611_1563).
- (S)-Lactate => Pyruvate. (S)-Lactate + 2 Ferricytochrome c <=> Pyruvate + 2 Ferrocytochrome c + 2 H+ (R00196, EC 1.1.2.3). Catalysed by L-lactate dehydrogenase (cytochrome): lldD (TAN611_3836).
- Ethanol <=> Acetaldehyde. Ethanol + NADP+ <=> Acetaldehyde + NADPH + H+ (R00746, EC 1.1.1.2). Catalysed by alcohol dehydrogenase (NADP+): yahK (TAN611_2437), yahK (TAN611_4371).
- Acetaldehyde <=> Acetyl-CoA. Acetaldehyde + CoA + NAD+ <=> Acetyl-CoA + NADH + H+ (R00228, EC 1.2.1.10). Catalysed by acetaldehyde dehydrogenase / alcohol dehydrogenase: adhE (TAN611_0032), adhE (TAN611_2632).
- Acetaldehyde <=> Acetate. Acetaldehyde + NAD+ + H2O <=> Acetate + NADH + H+ (R00710, EC 1.2.1.3). Catalysed by alcohol / (R,R)-butanediol / aldehyde dehydrogenase: adh (TAN611_1793).
- Ethanol <=> Acetaldehyde. Ethanol + NAD+ <=> Acetaldehyde + NADH + H+ (R00754, EC 1.1.1.1). Catalysed by S-(hydroxymethyl)glutathione dehydrogenase / alcohol dehydrogenase: frmA (TAN611_1585); acetaldehyde dehydrogenase / alcohol dehydrogenase: adhE; alcohol dehydrogenase, propanol-preferring: adhP (TAN611_4405); alcohol / (R,R)-butanediol / aldehyde dehydrogenase: adh.
- (R)-S-Lactoylglutathione => (R)-Lactate. (R)-S-Lactoylglutathione + H2O <=> Glutathione + (R)-Lactate (R01736, EC 3.1.2.6). Catalysed by hydroxyacylglutathione hydrolase: gloB (TAN611_0932), ycbL (TAN611_1755).
- (R)-Lactaldehyde <=> Methylglyoxal. (R)-Lactaldehyde + NAD+ <=> Methylglyoxal + NADH + H+ (R02527, EC 1.1.1.79). Catalysed by glyoxylate/hydroxypyruvate reductase: ycdW (TAN611_2733).
- Methylglyoxal => Pyruvate. Methylglyoxal + NAD+ + H2O <=> Pyruvate + NADH + H+ (R00203, EC 1.2.1.22). Catalysed by lactaldehyde dehydrogenase / glycolaldehyde dehydrogenase: Vejahgd (TAN611_2413).
- (S)-Lactaldehyde => (S)-Lactate. (S)-Lactaldehyde + NAD+ + H2O <=> (S)-Lactate + NADH + H+ (R01446, EC 1.2.1.22). Catalysed by lactaldehyde dehydrogenase / glycolaldehyde dehydrogenase: Vejahgd.
- (R)-S-Lactoylglutathione <=> Methylglyoxal. (R)-S-Lactoylglutathione <=> Glutathione + Methylglyoxal (R02530, EC 4.4.1.5). Catalysed by lactoylglutathione lyase: gloA (TAN611_2216), gloA (TAN611_2260).
- Ethanol => Acetaldehyde. Ethanol + Ubiquinone <=> Acetaldehyde + Ubiquinol (R09479, EC 1.1.5.5). Catalysed by alcohol dehydrogenase (quinone), cytochrome c subunit: adhB (TAN611_2752).

[Other genes on the map]
- tiaE (TAN611_0020): glyoxylate/hydroxypyruvate/2-ketogluconate reductase [K00090; EC 1.1.1.79, 1.1.1.81, 1.1.1.215]

[Modules complete in this genome]
- Phosphate acetyltransferase-acetate kinase pathway, acetyl-CoA => acetate (M00579)
- CAM (Crassulacean acid metabolism), dark (M00168)
- Pyruvate oxidation, pyruvate => acetyl-CoA (M00307)
